B_producta (DriesClose/Validation-PaRMMoSaHN): phosphatidate metabolism, as a signaling molecule
Organism: an organism or community that the file does not name
14 reactions and 1 gene.

- ATP + 1,2-Diacyl-sn-glycerol <=> ADP + 1,2-diacyl-sn-glycerol 3-phosphate in the cytosol. ATP:1,2-diacylglycerol 3-phosphotransferase (EC 2.7.1.107), encoded by OCPOBL_24915. KEGG R02240; MetaNetX MNXR107399.
- ATP + 1,2-Diacyl-sn-glycerol didodecanoyl => ADP + 1,2-didodecanoyl-sn-glycerol 3-phosphate in the cytosol. diacylglycerol kinase (n-C12:0) (EC 2.7.1.107), encoded by OCPOBL_24915.
- ATP + 1,2-Diacyl-sn-glycerol ditetradecanoyl => ADP + 1,2-ditetradecanoyl-sn-glycerol 3-phosphate in the cytosol. diacylglycerol kinase (n-C14:0) (EC 2.7.1.107), encoded by OCPOBL_24915.
- ATP + 1,2-Diacyl-sn-glycerol ditetradec-7-enoyl => ADP + 1,2-ditetradec-7-enoyl-sn-glycerol 3-phosphate in the cytosol. diacylglycerol kinase (n-C14:1) (EC 2.7.1.107), encoded by OCPOBL_24915.
- ATP + 1,2-Diacyl-sn-glycerol dihexadecanoyl => ADP + 1,2-dihexadecanoyl-sn-glycerol 3-phosphate in the cytosol. diacylglycerol kinase (n-C16:0) (EC 2.7.1.107), encoded by OCPOBL_24915.
- ATP + 1,2-Diacyl-sn-glycerol dihexadec-9-enoyl => ADP + 1,2-dihexadec-9-enoyl-sn-glycerol 3-phosphate in the cytosol. diacylglycerol kinase (n-C16:1) (EC 2.7.1.107), encoded by OCPOBL_24915.
- ATP + 1,2-Diacyl-sn-glycerol dioctadecanoyl => ADP + 1,2-dioctadecanoyl-sn-glycerol 3-phosphate in the cytosol. diacylglycerol kinase (n-C18:0) (EC 2.7.1.107), encoded by OCPOBL_24915.
- ATP + 1,2-Diacyl-sn-glycerol dioctadec-11-enoyl => ADP + 1,2-dioctadec-11-enoyl-sn-glycerol 3-phosphate in the cytosol. diacylglycerol kinase (n-C18:1) (EC 2.7.1.107), encoded by OCPOBL_24915.
- ATP + 1,2-Diisoheptadecanoyl-sn-glycerol => ADP + 1,2-diisoheptadecanoyl-sn-glycerol 3-phosphate in the cytosol. isoheptadecanoyl-Diacylglycerol kinase (EC 2.7.1.107), encoded by OCPOBL_24915.
- ATP + 1,2-Dianteisoheptadecanoyl-sn-glycerol => ADP + 1,2-dianteisoheptadecanoyl-sn-glycerol 3-phosphate in the cytosol. anteisoheptadecanoyl-Diacylglycerol kinase (EC 2.7.1.107), encoded by OCPOBL_24915.
- ATP + 1,2-Diisotetradecanoyl-sn-glycerol => ADP + 1,2-diisotetradecanoyl-sn-glycerol 3-phosphate in the cytosol. isotetradecanoyl-Diacylglycerol kinase (EC 2.7.1.107), encoded by OCPOBL_24915.
- ATP + 1,2-Diisopentadecanoyl-sn-glycerol => ADP + 1,2-diisopentadecanoyl-sn-glycerol 3-phosphate in the cytosol. isopentadecanoyl-Diacylglycerol kinase (EC 2.7.1.107), encoded by OCPOBL_24915.
- ATP + 1,2-Dianteisopentadecanoyl-sn-glycerol => ADP + 1,2-dianteisopentadecanoyl-sn-glycerol 3-phosphate in the cytosol. anteisopentadecanoyl-Diacylglycerol kinase (EC 2.7.1.107), encoded by OCPOBL_24915.
- ATP + 1,2-Diisohexadecanoyl-sn-glycerol => ADP + 1,2-diisohexadecanoyl-sn-glycerol 3-phosphate in the cytosol. isohexadecanoyl-Diacylglycerol kinase (EC 2.7.1.107), encoded by OCPOBL_24915.